Valine, leucine and isoleucine degradation in Phocaeicola coprocola CAG:162
Subsystem of 1263040.0 (lanl/friendlyNets), a genome-scale metabolic model of Phocaeicola coprocola CAG:162. It holds 6 reactions and 5 genes.
The model file names no subsystems; reactions are grouped by the subsystem or pathway that their identifiers have in BiGG, VMH, KEGG or MetaCyc, so a group may be only a fragment of its pathway.

1. Propanoyl-CoA:carbon-dioxide ligase (ADP-forming), EC 6.4.1.3
   Propionyl-CoA + ATP + H2CO3 -> D-methylmalonyl-CoA + ADP + Phosphate + H+  (cytosol)
   Genes: CDA71567.1

2. Methylmalonyl-CoA epimerase, EC 5.1.99.1
   L-methylmalonyl-CoA <-> D-methylmalonyl-CoA  (cytosol)
   Genes: CDA72624.1

3. L-Isoleucine:2-oxoglutarate aminotransferase, EC 2.6.1.42
   L-Isoleucine + 2-Oxoglutarate <-> 3MOP + L-Glutamate  (cytosol)
   Genes: CDA70172.1

4. L-Valine:2-oxoglutarate aminotransferase, EC 2.6.1.42, 2.6.1.6
   L-Valine + 2-Oxoglutarate <-> L-Glutamate + 3-Methyl-2-oxobutanoate  (cytosol)
   Genes: CDA70172.1

5. L-Leucine:2-oxoglutarate aminotransferase, EC 2.6.1.42, 2.6.1.6, 2.6.1.67
   2-Oxoglutarate + L-Leucine <-> 4MOP + L-Glutamate  (cytosol)
   Genes: CDA70172.1

6. (R)-Methylmalonyl-CoA CoA-carbonylmutase, EC 5.4.99.2
   L-methylmalonyl-CoA <-> Succinyl-CoA  (cytosol)
   Genes: CDA71571.1 or CDA71570.1

Genes: CDA71567.1, CDA70172.1, CDA72624.1, CDA71571.1, CDA71570.1